Transport, periplasmatic in Helicobacter pylori NQ4099
Subsystem of AGORA2 Helicobacter pylori NQ4099, a genome-scale metabolic model of Helicobacter pylori NQ4099, version 2.01. It holds 216 reactions.
Reactions are grouped by the subsystem they have in other AGORA2 strains.

1. 7-Aminoclonazepam diffusion extracellular to periplasm
   7-Aminoclonazepam [extracellular] <-> 7-Aminoclonazepam [periplasm]

2. 7-Aminoclonazepam transport, reversible, hypothetical reaction, periplasmatic
   7-Aminoclonazepam [periplasm] <-> 7-Aminoclonazepam [cytoplasm]

3. acetoacetate diffusion extracellular to periplasm
   Acetoacetate [extracellular] <-> Acetoacetate [periplasm]

4. Acetoacetate Transport via Proton Symport, periplasmatic
   Acetoacetate [periplasm] + proton [periplasm] <-> Acetoacetate [cytoplasm] + proton [cytoplasm]

5. acetate diffusion extracellular to periplasm
   Acetate [extracellular] <-> Acetate [periplasm]

6. Acetate Reversible Transport via Proton Symport, periplasmatic
   Acetate [periplasm] + proton [periplasm] <-> Acetate [cytoplasm] + proton [cytoplasm]

7. Adenine diffusion extracellular to periplasm
   Adenine [extracellular] <-> Adenine [periplasm]

8. Adenosylcobalamin diffusion extracellular to periplasm
   Adenosylcobalamin [extracellular] <-> Adenosylcobalamin [periplasm]

9. Adenosylcobalamin transport via ABC system, periplasmatic
   Adenosylcobalamin [periplasm] + ATP [cytoplasm] + Water [cytoplasm] -> Adenosylcobalamin [cytoplasm] + ADP [cytoplasm] + proton [cytoplasm] + hydrogenphosphate [cytoplasm]

10. 2-Oxoglutarate diffusion extracellular to periplasm
   2-Oxoglutarate [extracellular] <-> 2-Oxoglutarate [periplasm]

11. 2-oxoglutarate reversible transport via symport, periplasmatic
   2-Oxoglutarate [periplasm] + proton [periplasm] <-> 2-Oxoglutarate [cytoplasm] + proton [cytoplasm]

12. L-alanyl-L-aspartate diffusion extracellular to periplasm
   L-alanyl-L-aspartate [extracellular] <-> L-alanyl-L-aspartate [periplasm]

13. L-alanyl-L-aspartate transport via ABC system, periplasmatic
   L-alanyl-L-aspartate [periplasm] + ATP [cytoplasm] + Water [cytoplasm] -> ADP [cytoplasm] + L-alanyl-L-aspartate [cytoplasm] + proton [cytoplasm] + hydrogenphosphate [cytoplasm]

14. L-alanyl-L-glutamine diffusion extracellular to periplasm
   L-alanyl-L-glutamine [extracellular] <-> L-alanyl-L-glutamine [periplasm]

15. L-alanyl-L-glutamine transport via ABC system, periplasmatic
   L-alanyl-L-glutamine [periplasm] + ATP [cytoplasm] + Water [cytoplasm] -> ADP [cytoplasm] + L-alanyl-L-glutamine [cytoplasm] + proton [cytoplasm] + hydrogenphosphate [cytoplasm]

16. L-alanyl-L-glutamate diffusion extracellular to periplasm
   L-alanyl-L-glutamate [extracellular] <-> L-alanyl-L-glutamate [periplasm]

17. L-alanyl-L-glutamate transport via ABC system, periplasmatic
   L-alanyl-L-glutamate [periplasm] + ATP [cytoplasm] + Water [cytoplasm] -> ADP [cytoplasm] + L-alanyl-L-glutamate [cytoplasm] + proton [cytoplasm] + hydrogenphosphate [cytoplasm]

18. L-alanylglycine diffusion extracellular to periplasm
   L-alanylglycine [extracellular] <-> L-alanylglycine [periplasm]

19. L-alanylglycine transport via ABC system, periplasmatic
   L-alanylglycine [periplasm] + ATP [cytoplasm] + Water [cytoplasm] -> ADP [cytoplasm] + L-alanylglycine [cytoplasm] + proton [cytoplasm] + hydrogenphosphate [cytoplasm]

20. L-alanyl-L-histidine diffusion extracellular to periplasm
   L-alanyl-L-histidine [extracellular] <-> L-alanyl-L-histidine [periplasm]

21. L-alanyl-L-histidine transport via ABC system, periplasmatic
   L-alanyl-L-histidine [periplasm] + ATP [cytoplasm] + Water [cytoplasm] -> ADP [cytoplasm] + L-alanyl-L-histidine [cytoplasm] + proton [cytoplasm] + hydrogenphosphate [cytoplasm]

22. L-alanyl-L-leucine diffusion extracellular to periplasm
   L-alanyl-L-leucine [extracellular] <-> L-alanyl-L-leucine [periplasm]

23. L-alanyl-L-leucine transport via ABC system, periplasmatic
   L-alanyl-L-leucine [periplasm] + ATP [cytoplasm] + Water [cytoplasm] -> ADP [cytoplasm] + L-alanyl-L-leucine [cytoplasm] + proton [cytoplasm] + hydrogenphosphate [cytoplasm]

24. L-alanyl-L-threonine diffusion extracellular to periplasm
   L-alanyl-L-threonine [extracellular] <-> L-alanyl-L-threonine [periplasm]

25. L-alanyl-L-threonine transport via ABC system, periplasmatic
   L-alanyl-L-threonine [periplasm] + ATP [cytoplasm] + Water [cytoplasm] -> ADP [cytoplasm] + L-alanyl-L-threonine [cytoplasm] + proton [cytoplasm] + hydrogenphosphate [cytoplasm]

26. L-alanine diffusion extracellular to periplasm
   L-alanine [extracellular] <-> L-alanine [periplasm]

27. L-Alanine Reversible Transport via Proton Symport, periplasmatic
   L-alanine [periplasm] + proton [periplasm] <-> L-alanine [cytoplasm] + proton [cytoplasm]

28. 7-Amino Nitrozepam diffusion extracellular to periplasm
   7-Amino Nitrozepam [extracellular] <-> 7-Amino Nitrozepam [periplasm]

29. 7-Amino Nitrozepam transport, reversible, hypothetical reaction, periplasmatic
   7-Amino Nitrozepam [periplasm] <-> 7-Amino Nitrozepam [cytoplasm]

30. L-arginine diffusion extracellular to periplasm
   L-arginine [extracellular] <-> L-arginine [periplasm]

31. L arginine transport in via proton symport, periplasmatic
   L-arginine [periplasm] + proton [periplasm] -> L-arginine [cytoplasm] + proton [cytoplasm]

32. L-asparagine diffusion extracellular to periplasm
   L-asparagine [extracellular] <-> L-asparagine [periplasm]

33. L-asparagine reversible transport via proton symport, periplasmatic
   L-asparagine [periplasm] + proton [periplasm] <-> L-asparagine [cytoplasm] + proton [cytoplasm]

34. L-aspartate diffusion extracellular to periplasm
   L-aspartate [extracellular] <-> L-aspartate [periplasm]

35. L-aspartate reversible transport via proton symport, periplasmatic
   L-aspartate [periplasm] + proton [periplasm] <-> L-aspartate [cytoplasm] + proton [cytoplasm]

36. Biotin diffusion extracellular to periplasm
   Biotin [extracellular] <-> Biotin [periplasm]

37. butyrate diffusion extracellular to periplasm
   Butyrate [extracellular] <-> Butyrate [periplasm]

38. Butyrate Transport via Proton Symport, Reversible, periplasmatic
   Butyrate [periplasm] + proton [periplasm] <-> Butyrate [cytoplasm] + proton [cytoplasm]

39. Benzamide transport via proton symport, periplasm
   Benzamide [periplasm] + proton [periplasm] <-> Benzamide [cytoplasm] + proton [cytoplasm]

40. beta-glucuronidase reaction product export Benzoate, periplasmatic
   benzoate [cytoplasm] -> benzoate [periplasm]

41. benzoate diffusion extracellular to periplasm
   benzoate [extracellular] <-> benzoate [periplasm]

42. chenodeoxycholate diffusion extracellular to periplasm
   chenodeoxycholate [extracellular] <-> chenodeoxycholate [periplasm]

43. calcium(2+) diffusion extracellular to periplasm, EC 3.6.3.8
   calcium(2+) [extracellular] <-> calcium(2+) [periplasm]

44. Calcium transport via proton antiport, irreversible, periplasmatic
   calcium(2+) [periplasm] + proton [cytoplasm] -> calcium(2+) [cytoplasm] + proton [periplasm]

45. cadmium transport out via ABC system, periplasmatic
   ATP [cytoplasm] + Cadmium [cytoplasm] + Water [cytoplasm] -> ADP [cytoplasm] + Cadmium [periplasm] + proton [cytoplasm] + hydrogenphosphate [cytoplasm]

46. Cadmium diffusion extracellular to periplasm
   Cadmium [extracellular] <-> Cadmium [periplasm]

47. L-cysteinylglycine diffusion extracellular to periplasm
   L-cysteinylglycine [extracellular] <-> L-cysteinylglycine [periplasm]

48. L-cysteinylglycine transport via ABC system, periplasmatic
   ATP [cytoplasm] + L-cysteinylglycine [periplasm] + Water [cytoplasm] -> ADP [cytoplasm] + L-cysteinylglycine [cytoplasm] + proton [cytoplasm] + hydrogenphosphate [cytoplasm]

49. Chloramphenicol diffusion extracellular to periplasm
   Chloramphenicol [extracellular] <-> Chloramphenicol [periplasm]

50. Chloramphenicol transport, reversible, hypothetical reaction, periplasmatic
   Chloramphenicol [periplasm] <-> Chloramphenicol [cytoplasm]

51. Cholate diffusion extracellular to periplasm
   Cholate [extracellular] <-> Cholate [periplasm]

52. Chloride diffusion extracellular to periplasm
   Chloride [extracellular] <-> Chloride [periplasm]

53. Major Facilitator(MFS) TCDB:2.A.1.14.6, periplasmatic
   Chloride [periplasm] <-> Chloride [cytoplasm]

54. carbon dioxide diffusion extracellular to periplasm
   Carbon dioxide [extracellular] <-> Carbon dioxide [periplasm]

55. CO2 Transporter via Diffusion, periplasmatic
   Carbon dioxide [periplasm] <-> Carbon dioxide [cytoplasm]

56. Co2+ diffusion extracellular to periplasm
   Co2+ [extracellular] <-> Co2+ [periplasm]

57. cobalt transport in/out via permease (no H+), periplasmatic
   Co2+ [cytoplasm] <-> Co2+ [periplasm]

58. Cu2+ diffusion extracellular to periplasm
   Cu2+ [extracellular] <-> Cu2+ [periplasm]

59. Copper transport via ABC system, periplasmatic
   ATP [cytoplasm] + Cu2+ [periplasm] + Water [cytoplasm] -> ADP [cytoplasm] + Cu2+ [cytoplasm] + proton [cytoplasm] + hydrogenphosphate [cytoplasm]

60. Copper export via ATPase, periplasmatic
   ATP [cytoplasm] + Cu2+ [cytoplasm] + Water [cytoplasm] -> ADP [cytoplasm] + Cu2+ [periplasm] + proton [cytoplasm] + hydrogenphosphate [cytoplasm]

61. L-cysteine diffusion extracellular to periplasm
   L-cysteine [extracellular] <-> L-cysteine [periplasm]

62. L-cysteine reversible transport via proton symport, periplasmatic
   L-cysteine [periplasm] + proton [periplasm] <-> L-cysteine [cytoplasm] + proton [cytoplasm]

63. Clonazepam diffusion extracellular to periplasm
   Clonazepam [extracellular] <-> Clonazepam [periplasm]

64. Clonazepam transport, reversible, hypothetical reaction, periplasmatic
   Clonazepam [periplasm] <-> Clonazepam [cytoplasm]

65. deoxycholic acid diffusion extracellular to periplasm
   deoxycholic acid [extracellular] <-> deoxycholic acid [periplasm]

66. glycochenodeoxycholate diffusion extracellular to periplasm
   glycochenodeoxycholate [extracellular] <-> glycochenodeoxycholate [periplasm]

67. Fe2+ diffusion extracellular to periplasm
   Fe2+ [extracellular] <-> Fe2+ [periplasm]

68. iron (II) transport via ABC system, periplasmatic
   ATP [cytoplasm] + Fe2+ [periplasm] + Water [cytoplasm] -> ADP [cytoplasm] + Fe2+ [cytoplasm] + proton [cytoplasm] + hydrogenphosphate [cytoplasm]

69. Fe3+ diffusion extracellular to periplasm
   Fe3+ [extracellular] <-> Fe3+ [periplasm]

70. iron (III) transport via ABC system, periplasmatic, EC 3.6.3.30
   ATP [cytoplasm] + Fe3+ [periplasm] + Water [cytoplasm] -> ADP [cytoplasm] + Fe3+ [cytoplasm] + proton [cytoplasm] + hydrogenphosphate [cytoplasm]

71. Folate diffusion extracellular to periplasm
   Folate [extracellular] <-> Folate [periplasm]

72. FOLt, periplasmatic
   Folate [periplasm] + proton [periplasm] <-> Folate [cytoplasm] + proton [cytoplasm]

73. Fumarate diffusion extracellular to periplasm
   Fumarate [extracellular] <-> Fumarate [periplasm]

74. fumarate reversible transport via symport, periplasmatic
   Fumarate [periplasm] + proton [periplasm] <-> Fumarate [cytoplasm] + proton [cytoplasm]

75. D-Galactose diffusion extracellular to periplasm
   D-Galactose [extracellular] <-> D-Galactose [periplasm]

76. D-Galactose Transport via Proton Symport, periplasmatic
   D-Galactose [periplasm] + 2 proton [periplasm] <-> D-Galactose [cytoplasm] + 2 proton [cytoplasm]

77. Glycocholate diffusion extracellular to periplasm
   glycocholate [extracellular] <-> glycocholate [periplasm]

78. D-gluconate diffusion extracellular to periplasm
   D-gluconate [extracellular] <-> D-gluconate [periplasm]

79. D-gluconate transport via proton symport, reversible, periplasmatic
   D-gluconate [periplasm] + proton [periplasm] <-> D-gluconate [cytoplasm] + proton [cytoplasm]

80. D-glucose diffusion extracellular to periplasm
   D-glucose [extracellular] <-> D-glucose [periplasm]

81. D-glucose transport in via proton symport, periplasmatic
   D-glucose [periplasm] + proton [periplasm] -> D-glucose [cytoplasm] + proton [cytoplasm]

82. L-glutamine diffusion extracellular to periplasm
   L-glutamine [extracellular] <-> L-glutamine [periplasm]

83. L-glutamine transport via ABC system, periplasmatic, EC 3.6.3.21
   ATP [cytoplasm] + L-glutamine [periplasm] + Water [cytoplasm] -> ADP [cytoplasm] + L-glutamine [cytoplasm] + proton [cytoplasm] + hydrogenphosphate [cytoplasm]

84. L-glutamate diffusion extracellular to periplasm
   L-glutamate [extracellular] <-> L-glutamate [periplasm]

85. Na+/glutamate symport (reversible), periplasmatic
   L-glutamate [periplasm] + Sodium [periplasm] <-> L-glutamate [cytoplasm] + Sodium [cytoplasm]

86. Glycyl-L-asparagine diffusion extracellular to periplasm
   Glycyl-L-asparagine [extracellular] <-> Glycyl-L-asparagine [periplasm]

87. Glycyl-L-asparagine transport via ABC system, periplasmatic
   ATP [cytoplasm] + Glycyl-L-asparagine [periplasm] + Water [cytoplasm] -> ADP [cytoplasm] + Glycyl-L-asparagine [cytoplasm] + proton [cytoplasm] + hydrogenphosphate [cytoplasm]

88. Glycyl-L-aspartate diffusion extracellular to periplasm
   Glycyl-L-aspartate [extracellular] <-> Glycyl-L-aspartate [periplasm]

89. Glycyl-L-aspartate transport via ABC system, periplasmatic
   ATP [cytoplasm] + Glycyl-L-aspartate [periplasm] + Water [cytoplasm] -> ADP [cytoplasm] + Glycyl-L-aspartate [cytoplasm] + proton [cytoplasm] + hydrogenphosphate [cytoplasm]

90. glycine betaine diffusion extracellular to periplasm
   glycine betaine [extracellular] <-> glycine betaine [periplasm]

91. Glycine betaine transport via ABC system, periplasmatic
   ATP [cytoplasm] + glycine betaine [periplasm] + Water [cytoplasm] -> ADP [cytoplasm] + glycine betaine [cytoplasm] + proton [cytoplasm] + hydrogenphosphate [cytoplasm]

92. Gly-Cys diffusion extracellular to periplasm
   Gly-Cys [extracellular] <-> Gly-Cys [periplasm]

93. Gly-Cys ABC transporter, periplasmatic
   ATP [cytoplasm] + Gly-Cys [periplasm] + Water [cytoplasm] -> ADP [cytoplasm] + Gly-Cys [cytoplasm] + proton [cytoplasm] + hydrogenphosphate [cytoplasm]

94. Glycerol diffusion extracellular to periplasm
   Glycerol [extracellular] <-> Glycerol [periplasm]

95. Glycerol Transport via Channel, periplasmatic
   Glycerol [cytoplasm] <-> Glycerol [periplasm]

96. Glycyl-L-glutamine diffusion extracellular to periplasm
   Glycyl-L-glutamine [extracellular] <-> Glycyl-L-glutamine [periplasm]

97. Glycyl-L-glutamine transport via ABC system, periplasmatic
   ATP [cytoplasm] + Glycyl-L-glutamine [periplasm] + Water [cytoplasm] -> ADP [cytoplasm] + Glycyl-L-glutamine [cytoplasm] + proton [cytoplasm] + hydrogenphosphate [cytoplasm]

98. Glycyl-L-glutamate diffusion extracellular to periplasm
   Glycyl-L-glutamate [extracellular] <-> Glycyl-L-glutamate [periplasm]

99. Glycyl-L-glutamate transport via ABC system, periplasmatic
   ATP [cytoplasm] + Glycyl-L-glutamate [periplasm] + Water [cytoplasm] -> ADP [cytoplasm] + Glycyl-L-glutamate [cytoplasm] + proton [cytoplasm] + hydrogenphosphate [cytoplasm]

100. Glycylleucine diffusion extracellular to periplasm
   Glycylleucine [extracellular] <-> Glycylleucine [periplasm]

101. Transport of Glycylleucine by the Apical Pept1 Amino Acid Transporters, periplasmatic
   Glycylleucine [periplasm] + proton [periplasm] -> Glycylleucine [cytoplasm] + proton [cytoplasm]

102. Glycyl-L-methionine diffusion extracellular to periplasm
   Glycyl-L-methionine [extracellular] <-> Glycyl-L-methionine [periplasm]

103. Glycyl-L-methionine transport via ABC system, periplasmatic
   ATP [cytoplasm] + Glycyl-L-methionine [periplasm] + Water [cytoplasm] -> ADP [cytoplasm] + Glycyl-L-methionine [cytoplasm] + proton [cytoplasm] + hydrogenphosphate [cytoplasm]

104. Glycylphenylalanine diffusion extracellular to periplasm
   Glycylphenylalanine [extracellular] <-> Glycylphenylalanine [periplasm]

105. Glycyl-L-phenylalanine transport via ABC system, periplasmatic
   ATP [cytoplasm] + Glycylphenylalanine [periplasm] + Water [cytoplasm] -> ADP [cytoplasm] + Glycylphenylalanine [cytoplasm] + proton [cytoplasm] + hydrogenphosphate [cytoplasm]

106. Glycylproline diffusion extracellular to periplasm
   Glycylproline [extracellular] <-> Glycylproline [periplasm]

107. Glycyl-L-proline transport via ABC system, periplasmatic
   ATP [cytoplasm] + Glycylproline [periplasm] + Water [cytoplasm] -> ADP [cytoplasm] + Glycylproline [cytoplasm] + proton [cytoplasm] + hydrogenphosphate [cytoplasm]

108. Glycyl-L-tyrosine diffusion extracellular to periplasm
   Glycyl-L-tyrosine [extracellular] <-> Glycyl-L-tyrosine [periplasm]

109. Glycyl-L-tyrosine transport via ABC system, periplasmatic
   ATP [cytoplasm] + Glycyl-L-tyrosine [periplasm] + Water [cytoplasm] -> ADP [cytoplasm] + Glycyl-L-tyrosine [cytoplasm] + proton [cytoplasm] + hydrogenphosphate [cytoplasm]

110. Glycine diffusion extracellular to periplasm
   Glycine [extracellular] <-> Glycine [periplasm]

111. Water diffusion extracellular to periplasm
   Water [extracellular] <-> Water [periplasm]

112. H2O Transport via Diffusion, periplasmatic
   Water [periplasm] <-> Water [cytoplasm]

113. Hydrogen sulfide diffusion extracellular to periplasm
   Hydrogen sulfide [extracellular] <-> Hydrogen sulfide [periplasm]

114. h2s transport (diffusion), periplasmatic
   Hydrogen sulfide [periplasm] <-> Hydrogen sulfide [cytoplasm]

115. Mercury (Hg+2) ABC transporter, periplasmatic
   ATP [cytoplasm] + Water [cytoplasm] + Hg2+ [cytoplasm] -> ADP [cytoplasm] + proton [cytoplasm] + Hg2+ [periplasm] + hydrogenphosphate [cytoplasm]

116. Hg2+ diffusion extracellular to periplasm
   Hg2+ [extracellular] <-> Hg2+ [periplasm]

117. L-histidine diffusion extracellular to periplasm
   L-histidine [extracellular] <-> L-histidine [periplasm]

118. L-histidine reversible transport via proton symport, periplasmatic
   proton [periplasm] + L-histidine [periplasm] <-> proton [cytoplasm] + L-histidine [cytoplasm]

119. Hypoxanthine diffusion extracellular to periplasm
   Hypoxanthine [extracellular] <-> Hypoxanthine [periplasm]

120. Hypoxanthine Transport, periplasmatic
   Hypoxanthine [periplasm] <-> Hypoxanthine [cytoplasm]

121. proton diffusion extracellular to periplasm
   proton [extracellular] <-> proton [periplasm]

122. L-isoleucine diffusion extracellular to periplasm
   L-isoleucine [extracellular] <-> L-isoleucine [periplasm]

123. L-isoleucine reversible transport via proton symport, periplasmatic
   proton [periplasm] + L-isoleucine [periplasm] <-> proton [cytoplasm] + L-isoleucine [cytoplasm]

124. potassium diffusion extracellular to periplasm
   potassium [extracellular] <-> potassium [periplasm]

125. potassium transport via uniport reversible (facilitated diffusion), periplasmatic
   potassium [periplasm] <-> potassium [cytoplasm]

126. ZN2t4, periplasmatic
   proton [periplasm] + potassium [periplasm] + Zinc [cytoplasm] <-> proton [cytoplasm] + potassium [cytoplasm] + Zinc [periplasm]

127. Zinc diffusion extracellular to periplasm
   Zinc [extracellular] <-> Zinc [periplasm]

128. L-lactate diffusion extracellular to periplasm
   L-lactate [extracellular] <-> L-lactate [periplasm]

129. L-Lactate Reversible Transport via Proton Symport, periplasmatic
   proton [periplasm] + L-lactate [periplasm] <-> proton [cytoplasm] + L-lactate [cytoplasm]

130. L-leucine diffusion extracellular to periplasm
   L-leucine [extracellular] <-> L-leucine [periplasm]

131. L-leucine reversible transport via proton symport, periplasmatic
   proton [periplasm] + L-leucine [periplasm] <-> proton [cytoplasm] + L-leucine [cytoplasm]

132. Glycodeoxycholic Acid diffusion extracellular to periplasm
   Glycodeoxycholic Acid [extracellular] <-> Glycodeoxycholic Acid [periplasm]

133. (S)-malate(2-) diffusion extracellular to periplasm
   L-malate [extracellular] <-> L-malate [periplasm]

134. na1[c]/malate symporter, periplasmatic
   L-malate [periplasm] + Sodium [periplasm] <-> L-malate [cytoplasm] + Sodium [cytoplasm]

135. L-malate reversible transport via proton symport, periplasmatic
   proton [periplasm] + L-malate [periplasm] <-> proton [cytoplasm] + L-malate [cytoplasm]

136. L-methionyl-L-alanine diffusion extracellular to periplasm
   L-methionyl-L-alanine [extracellular] <-> L-methionyl-L-alanine [periplasm]

137. L-methionyl-L-alanine transport via ABC system, periplasmatic
   ATP [cytoplasm] + Water [cytoplasm] + L-methionyl-L-alanine [periplasm] -> ADP [cytoplasm] + proton [cytoplasm] + L-methionyl-L-alanine [cytoplasm] + hydrogenphosphate [cytoplasm]

138. L-methionine-R-sulfoxide diffusion extracellular to periplasm
   L-methionine-R-sulfoxide [extracellular] <-> L-methionine-R-sulfoxide [periplasm]

139. L-methionine R-oxide transport via ABC system, periplasmatic
   ATP [cytoplasm] + Water [cytoplasm] + L-methionine-R-sulfoxide [periplasm] -> ADP [cytoplasm] + proton [cytoplasm] + L-methionine-R-sulfoxide [cytoplasm] + hydrogenphosphate [cytoplasm]

140. L-Methionine Sulfoxide diffusion extracellular to periplasm
   L-Methionine Sulfoxide [extracellular] <-> L-Methionine Sulfoxide [periplasm]

141. L-methionine S-oxide transport via ABC system, periplasmatic
   ATP [cytoplasm] + Water [cytoplasm] + L-Methionine Sulfoxide [periplasm] -> ADP [cytoplasm] + proton [cytoplasm] + L-Methionine Sulfoxide [cytoplasm] + hydrogenphosphate [cytoplasm]

142. D-Methionine diffusion extracellular to periplasm
   D-Methionine [extracellular] <-> D-Methionine [periplasm]

143. D-methionine transport via ABC system, periplasmatic
   ATP [cytoplasm] + Water [cytoplasm] + D-Methionine [periplasm] -> ADP [cytoplasm] + proton [cytoplasm] + D-Methionine [cytoplasm] + hydrogenphosphate [cytoplasm]

144. L-methionine diffusion extracellular to periplasm
   L-methionine [extracellular] <-> L-methionine [periplasm]

145. L-methionine transport via ABC system, periplasmatic
   ATP [cytoplasm] + Water [cytoplasm] + L-methionine [periplasm] -> ADP [cytoplasm] + proton [cytoplasm] + L-methionine [cytoplasm] + hydrogenphosphate [cytoplasm]

146. magnesium diffusion extracellular to periplasm
   magnesium [extracellular] <-> magnesium [periplasm]

147. magnesium transport via ABC system, periplasmatic
   ATP [cytoplasm] + Water [cytoplasm] + magnesium [periplasm] -> ADP [cytoplasm] + proton [cytoplasm] + magnesium [cytoplasm] + hydrogenphosphate [cytoplasm]

148. magnesium transport in/out via permease (no H+), periplasmatic
   magnesium [cytoplasm] <-> magnesium [periplasm]

149. Menaquinone Secretion/ Uptake (Menaquinone 8), periplasmatic
   Menaquinone 8 [cytoplasm] <-> Menaquinone 8 [periplasm]

150. Menaquinone 8 diffusion extracellular to periplasm
   Menaquinone 8 [extracellular] <-> Menaquinone 8 [periplasm]

151. Mn2+ diffusion extracellular to periplasm
   Mn2+ [extracellular] <-> Mn2+ [periplasm]

152. manganese transport in via proton symport, periplasmatic
   proton [periplasm] + Mn2+ [periplasm] -> proton [cytoplasm] + Mn2+ [cytoplasm]

153. Sodium diffusion extracellular to periplasm
   Sodium [extracellular] <-> Sodium [periplasm]

154. nark, periplasmatic
   Nitrite [cytoplasm] -> Nitrite [periplasm]

155. Nitrite diffusion extracellular to periplasm
   Nitrite [extracellular] <-> Nitrite [periplasm]

156. sodium transport out via proton antiport, periplasmatic
   proton [periplasm] + Sodium [cytoplasm] -> proton [cytoplasm] + Sodium [periplasm]

157. Nicotinamide transport by proton symport reversible, periplasmatic
   proton [cytoplasm] + Nicotinamide [cytoplasm] <-> proton [periplasm] + Nicotinamide [periplasm]

158. Nicotinamide diffusion extracellular to periplasm
   Nicotinamide [extracellular] <-> Nicotinamide [periplasm]

159. Nitrosochloramphenicol diffusion extracellular to periplasm
   Nitrosochloramphenicol [extracellular] <-> Nitrosochloramphenicol [periplasm]

160. Nitrosochloramphenicol transport, reversible, hypothetical reaction, periplasmatic
   Nitrosochloramphenicol [periplasm] <-> Nitrosochloramphenicol [cytoplasm]

161. Transport of Ammonium ion, periplasmatic
   Ammonium [periplasm] <-> Ammonium [cytoplasm]

162. Ammonium diffusion extracellular to periplasm
   Ammonium [extracellular] <-> Ammonium [periplasm]

163. nickel diffusion extracellular to periplasm
   nickel [extracellular] <-> nickel [periplasm]

164. nickel transport via ABC system, periplasmatic
   ATP [cytoplasm] + Water [cytoplasm] + nickel [periplasm] -> ADP [cytoplasm] + proton [cytoplasm] + nickel [cytoplasm] + hydrogenphosphate [cytoplasm]

165. Nitrazepam, Benzalin, Neozepam diffusion extracellular to periplasm
   Nitrazepam, Benzalin, Neozepam [extracellular] <-> Nitrazepam, Benzalin, Neozepam [periplasm]

166. Nitrazepam transport, reversible, hypothetical reaction, periplasmatic
   Nitrazepam, Benzalin, Neozepam [periplasm] <-> Nitrazepam, Benzalin, Neozepam [cytoplasm]

167. O2 transport in via diffusion, periplasmatic
   O2 [periplasm] -> O2 [cytoplasm]

168. O2 diffusion extracellular to periplasm
   O2 [extracellular] <-> O2 [periplasm]

169. Lead diffusion extracellular to periplasm
   Lead [extracellular] <-> Lead [periplasm]

170. Lead (Pb+2) ABC transporter, periplasmatic
   ATP [cytoplasm] + Water [cytoplasm] + Lead [cytoplasm] -> ADP [cytoplasm] + proton [cytoplasm] + Lead [periplasm] + hydrogenphosphate [cytoplasm]

171. Protoheme diffusion extracellular to periplasm
   Protoheme [extracellular] <-> Protoheme [periplasm]

172. Heme transport via ABC system, periplasmatic
   ATP [cytoplasm] + Water [cytoplasm] + Protoheme [periplasm] -> ADP [cytoplasm] + proton [cytoplasm] + Protoheme [cytoplasm] + hydrogenphosphate [cytoplasm]

173. L-phenylalanine diffusion extracellular to periplasm
   L-phenylalanine [extracellular] <-> L-phenylalanine [periplasm]

174. L-phenylalanine reversible transport via proton symport, periplasmatic
   proton [periplasm] + L-phenylalanine [periplasm] <-> proton [cytoplasm] + L-phenylalanine [cytoplasm]

175. Pimelate diffusion extracellular to periplasm
   Pimelate [extracellular] <-> Pimelate [periplasm]

176. pimelate transport via diffusion, reversible, periplasmatic
   Pimelate [periplasm] <-> Pimelate [cytoplasm]

177. Transport of Orthophosphate, periplasmatic
   proton [periplasm] + hydrogenphosphate [periplasm] <-> proton [cytoplasm] + hydrogenphosphate [cytoplasm]

178. hydrogenphosphate diffusion extracellular to periplasm
   hydrogenphosphate [extracellular] <-> hydrogenphosphate [periplasm]

179. (R)-Pantothenate diffusion extracellular to periplasm
   (R)-Pantothenate [extracellular] <-> (R)-Pantothenate [periplasm]

180. Pantothenate sodium symporter, periplasmatic
   Sodium [periplasm] + (R)-Pantothenate [periplasm] -> Sodium [cytoplasm] + (R)-Pantothenate [cytoplasm]

181. Diphosphate export via proton symport, periplasmatic
   proton [cytoplasm] + Diphosphate [cytoplasm] -> proton [periplasm] + Diphosphate [periplasm]

182. Diphosphate diffusion extracellular to periplasm
   Diphosphate [extracellular] <-> Diphosphate [periplasm]

183. L-proline diffusion extracellular to periplasm
   L-proline [extracellular] <-> L-proline [periplasm]

184. Transport of Proline via Pat4, periplasmatic
   L-proline [periplasm] <-> L-proline [cytoplasm]

185. L-proline transport via ABC system, periplasmatic
   ATP [cytoplasm] + Water [cytoplasm] + L-proline [periplasm] -> ADP [cytoplasm] + proton [cytoplasm] + hydrogenphosphate [cytoplasm] + L-proline [cytoplasm]

186. L proline transport in via proton symport, periplasmatic
   proton [periplasm] + L-proline [periplasm] -> proton [cytoplasm] + L-proline [cytoplasm]

187. Na+/Proline-L Symporter, periplasmatic
   Sodium [periplasm] + L-proline [periplasm] -> Sodium [cytoplasm] + L-proline [cytoplasm]

188. Putrescine diffusion extracellular to periplasm
   Putrescine [extracellular] <-> Putrescine [periplasm]

189. putrescine transport in via proton symport, periplasmatic
   proton [periplasm] + Putrescine [periplasm] -> proton [cytoplasm] + Putrescine [cytoplasm]

190. Pyridoxine diffusion extracellular to periplasm
   Pyridoxine [extracellular] <-> Pyridoxine [periplasm]

191. Pyridoxine transport via ECF transporter, periplasmatic
   ATP [cytoplasm] + Water [cytoplasm] + Pyridoxine [periplasm] -> ADP [cytoplasm] + proton [cytoplasm] + hydrogenphosphate [cytoplasm] + Pyridoxine [cytoplasm]

192. pyruvate diffusion extracellular to periplasm
   Pyruvate [extracellular] <-> Pyruvate [periplasm]

193. Transport of Pyruvate Reversible via Proton Symport, periplasmatic
   proton [periplasm] + Pyruvate [periplasm] <-> proton [cytoplasm] + Pyruvate [cytoplasm]

194. Riboflavin diffusion extracellular to periplasm
   Riboflavin [extracellular] <-> Riboflavin [periplasm]

195. riboflavin transport in via proton symport reversible, periplasmatic
   proton [periplasm] + Riboflavin [periplasm] <-> proton [cytoplasm] + Riboflavin [cytoplasm]

196. L-serine diffusion extracellular to periplasm
   L-serine [extracellular] <-> L-serine [periplasm]

197. Major Facilitator (Mfs) Tcdb:2.A.18.8.1, periplasmatic
   proton [periplasm] + L-serine [periplasm] -> proton [cytoplasm] + L-serine [cytoplasm]

198. Major Facilitator (Mfs) Tcdb:2.A.1.44.1, periplasmatic
   L-serine [periplasm] <-> L-serine [cytoplasm]

199. sulfate diffusion extracellular to periplasm
   sulfate [extracellular] <-> sulfate [periplasm]

200. sulfate transport in via proton symport, periplasmatic
   proton [periplasm] + sulfate [periplasm] <-> proton [cytoplasm] + sulfate [cytoplasm]

201. Spermidine diffusion extracellular to periplasm
   Spermidine [extracellular] <-> Spermidine [periplasm]

202. spermidine transport via ABC system, periplasmatic, EC 3.6.3.31
   ATP [cytoplasm] + Water [cytoplasm] + Spermidine [periplasm] -> ADP [cytoplasm] + proton [cytoplasm] + hydrogenphosphate [cytoplasm] + Spermidine [cytoplasm]

203. Succinate diffusion extracellular to periplasm
   Succinate [extracellular] <-> Succinate [periplasm]

204. succinate transport via proton symport, periplasmatic
   proton [periplasm] + Succinate [periplasm] <-> proton [cytoplasm] + Succinate [cytoplasm]

205. Taurine diffusion extracellular to periplasm
   Taurine [extracellular] <-> Taurine [periplasm]

206. Taurocholate diffusion extracellular to periplasm
   taurocholate [extracellular] <-> taurocholate [periplasm]

207. taurochenodeoxycholate diffusion extracellular to periplasm
   taurochenodeoxycholate [extracellular] <-> taurochenodeoxycholate [periplasm]

208. Taurodeoxycholic acid diffusion extracellular to periplasm
   Taurodeoxycholic acid [extracellular] <-> Taurodeoxycholic acid [periplasm]

209. Thiamin diffusion extracellular to periplasm
   Thiamin [extracellular] <-> Thiamin [periplasm]

210. Thiamine Transport in via Proton Antiport, periplasmatic
   proton [cytoplasm] + Thiamin [periplasm] <-> proton [periplasm] + Thiamin [cytoplasm]

211. Thymidine diffusion extracellular to periplasm
   Thymidine [extracellular] <-> Thymidine [periplasm]

212. Thymidine Transport in via Proton Symport Reversible, periplasmatic
   proton [periplasm] + Thymidine [periplasm] <-> proton [cytoplasm] + Thymidine [cytoplasm]

213. Urea diffusion extracellular to periplasm
   Urea [extracellular] <-> Urea [periplasm]

214. Urea Transport via Facilitate Diffusion, periplasmatic
   Urea [periplasm] <-> Urea [cytoplasm]

215. L-valine diffusion extracellular to periplasm
   L-valine [extracellular] <-> L-valine [periplasm]

216. L-valine reversible transport via proton symport, periplasmatic
   proton [periplasm] + L-valine [periplasm] <-> proton [cytoplasm] + L-valine [cytoplasm]